Starch and sucrose metabolism in Rhodococcus erythropolis PR4
Subsystem of AGORA2 Rhodococcus erythropolis PR4, a genome-scale metabolic model of Rhodococcus erythropolis PR4, version 2.01. It holds 11 reactions and 12 genes.

- cellobiose + H2O => 2 D-glucose in the cytosol. 1,4-beta-D-Glucan glucohydrolase (EC 3.2.1.21), encoded by (g.461.peg.2395 or g.461.peg.3079) or g.461.peg.4499.
- H2O + alpha-Methyl-D-glucoside <=> D-glucose + methanol in the cytosol. beta-glucosidase (methyl-alpha-D-glucoside) (EC 3.2.1.21), encoded by g.461.peg.3079 or g.461.peg.2395.
- H2O + beta-Methylglucoside <=> D-glucose + methanol in the cytosol. beta-glucosidase (EC 3.2.1.21), encoded by g.461.peg.3079 or g.461.peg.2395.
- H2O + Sucrose 6-phosphate => D-Fructose + D-Glucose 6-phosphate in the cytosol. beta-fructofuranosidase (EC 3.2.1.26), no gene assigned.
- D-Glucose 6-phosphate + UDPglucose => H+ + alpha,alpha-Trehalose 6-phosphate + UDP in the cytosol. alpha,alpha-trehalose-phosphate synthase (UDP-forming) (EC 2.4.1.15), encoded by g.461.peg.540 or g.461.peg.269.
- H2O + alpha,alpha-Trehalose 6-phosphate => phosphate + Trehalose in the cytosol. trehalose-phosphatase (EC 3.1.3.12), encoded by g.461.peg.2812 or g.461.peg.629 or g.461.peg.3905 or g.461.peg.3620.
- H2O + Trehalose => 2 D-glucose in the cytosol. Alpha, Alpha-Trehalase (EC 3.2.1.28), no gene assigned.
- Glycogen + phosphate => D-Glucose 1-phosphate in the cytosol. glycogen phosphorylase, encoded by g.461.peg.3456.
- 3-Phospho-D-glyceroyl phosphate + D-Glucose 1-phosphate <=> 3-Phospho-D-glycerate + Alpha-D-Glucose 1,6-bisphosphate in the cytosol. 3 phospho D glyceroyl phosphate alpha D glucose 1 phosphate 6 phosphotransferase, encoded by g.461.peg.2052.
- H2O + Maltose => 2 D-glucose in the cytosol. Alpha-Glucosidase (EC 3.2.1.20), encoded by g.461.peg.3138.
- H2O + Maltose 6-phosphate => D-Glucose 6-phosphate + D-glucose in the cytosol. maltose-6-phosphate hydrolase (EC 3.2.1.122), no gene assigned.

Genes: g.461.peg.2395, g.461.peg.3079, g.461.peg.4499, g.461.peg.2052, g.461.peg.3456, g.461.peg.3138, g.461.peg.2812, g.461.peg.629, g.461.peg.3905, g.461.peg.3620, g.461.peg.540, g.461.peg.269